One subsystem of Model Exported from COBRA Toolbox (emilpaulitz/PCM), a genome-scale metabolic model of an organism or community that the file does not name: 8 reactions and 13 genes.

1. L-glutamate:ferredoxin oxidoreductase (transaminating), EC 1.4.7.1
   alpha-Ketoglutarate, 2-Oxoglutarate + Glutamine + 2 H+, proton + 2 Reduced ferredoxin -> 2 Glutamate + 2 Oxidized ferredoxin  (chloroplast)
   Genes: LOC103701654 or lcl_NC_052402.1_prot_XP_038987133.1_229 or lcl_NC_052404.1_prot_XP_008782023.1_353

2. L-glutamate:NAD+ oxidoreductase (deaminating), EC 1.4.1.14, 1.4.1.2, 1.4.1.3
   H2O, water + NAD+ + Glutamate <-> NADH + Ammonia + alpha-Ketoglutarate, 2-Oxoglutarate + H+, proton  (chloroplast)
   Genes: lcl_NC_052402.1_prot_XP_038987133.1_229
   Note: Imported from aragem model, gpr from Uniprot

3. L-glutamate:NAD+ oxidoreductase (transaminating), EC 1.4.1.14
   NADH + alpha-Ketoglutarate, 2-Oxoglutarate + Glutamine + H+, proton -> NAD+ + 2 Glutamate  (chloroplast)
   Genes: lcl_NC_052402.1_prot_XP_038987133.1_229

4. L-glutamate:NADP+ oxidoreductase (transaminating), EC 1.4.1.13
   NADPH + alpha-Ketoglutarate, 2-Oxoglutarate + Glutamine + H+, proton -> NADP+ + 2 Glutamate  (chloroplast)
   Genes: lcl_NC_052402.1_prot_XP_038987133.1_229

5. ATP:carbamate phosphotransferase, EC 6.3.5.5
   Adenosine 5-triphosphate + Carbamate <-> Adenosine 5-diphosphate + H+, proton + Carbamoyl phosphate  (chloroplast)
   Genes: LOC103696155 or LOC103706983 or lcl_NC_052395.1_prot_XP_008775915.2_216 or lcl_NC_052402.1_prot_XP_008807006.2_359 or lcl_NC_052402.1_prot_XP_008807012.2_360 or lcl_NC_052402.1_prot_XP_008807031.2_361 or lcl_NC_052402.1_prot_XP_038987168.1_362 or lcl_NC_052402.1_prot_XP_038987169.1_363

6. carbonate hydro-lyase (carbon-dioxide-forming), EC 4.2.1.1
   H+, proton + Bicarbonate <-> H2O, water + CO2, carbon dioxide  (chloroplast)
   Genes: LOC103715836

7. carbon-dioxide:ammonia ligase (ADP-forming,carbamate-phosphorylating), EC 6.3.4.16
   H2O, water + 2 Adenosine 5-triphosphate + CO2, carbon dioxide + Ammonia -> 2 Adenosine 5-diphosphate + Orthophosphate + 3 H+, proton + Carbamoyl phosphate  (chloroplast)
   Genes: lcl_NC_052395.1_prot_XP_008775915.2_216 or lcl_NC_052402.1_prot_XP_008807006.2_359 or lcl_NC_052402.1_prot_XP_008807012.2_360 or lcl_NC_052402.1_prot_XP_008807031.2_361 or lcl_NC_052402.1_prot_XP_038987168.1_362 or lcl_NC_052402.1_prot_XP_038987169.1_363
   Note: Imported from aragem model, gpr from Uniprot

8. carbamate hydro-lyase;, EC 4.2.1.104
   H+, proton + Bicarbonate + Cyanate -> CO2, carbon dioxide + Carbamate  (chloroplast)
   Genes: Potri.010G068200
   Note: Evidence and GPR from Uniprot or BRENDA

Subsystem: Nitrogen metabolism